A KEGG organism pathway
Organism: Rickettsia africae (Prokaryotes > Bacteria > Alphaproteobacteria > Rickettsia)
Projected from a reference pathway through KEGG orthologs, so not all of it need apply to this organism.

Reactions:
Phenol => 4-Hydroxybenzoate. 4-Hydroxybenzoate <=> Phenol + CO2 (R01238, EC 4.1.1.61). Catalysed by flavin prenyltransferase: ubiX (RAF_ORF0733).

The pathway described above: Degradation of aromatic compounds - Rickettsia africae
KEGG pathway raf01220
Class: Pathway map

Microorganisms are known to be capable of degrading diverse chemical substances including man-made chemicals in the environment that are mostly aromatic compounds. This diagram illustrates combination patterns of reaction modules for biodegradation of aromatic compounds, consisting of three main types of ring dihydroxylation modules, followed by meta- or ortho-cleavage modules, together with an optional preprocessing module for converting methyl group to carboxyl group on the aromatic ring.
